A KEGG organism pathway
Organism: Acetobacter pasteurianus IFO 3283-32 (Prokaryotes > Bacteria > Alphaproteobacteria > Acetobacter)
Genes are placed on KEGG's reference pathway by orthology. The organism may not use every step.

Reactions:
  L-Glutamate => L-Glutamyl 5-phosphate. ATP + L-Glutamate <=> ADP + L-Glutamyl 5-phosphate (R00239, EC 2.7.2.11). Catalysed by glutamate 5-kinase: APA32_18840.
  L-Glutamyl 5-phosphate => L-Glutamate 5-semialdehyde. L-Glutamate 5-semialdehyde + Orthophosphate + NADP+ <=> L-Glutamyl 5-phosphate + NADPH + H+ (R03313, EC 1.2.1.41). Catalysed by glutamate-5-semialdehyde dehydrogenase: APA32_03740.

The pathway described above: Carbapenem biosynthesis - Acetobacter pasteurianus IFO 3283-32
KEGG pathway apz00332
Class: Metabolism > Biosynthesis of other secondary metabolites
